Exchange and demand reactions in Aggregatibacter actinomycetemcomitans
Subsystem of KBase model GCF_001594265.1, a genome-scale metabolic model of Aggregatibacter actinomycetemcomitans. It holds 106 reactions.

Boundary reactions, extracellular space, leaves the system: Gly-Gln; L-Serine; Menaquinone 8; Amylotriose; BET; Gly-Cys; L-Aspartate; D-Mannitol; L-methionine R-oxide; Acetoacetate; Gly-Met; Spermidine; Maltohexaose; gly-asp-L; Vitamin B12; N-Acetyl-D-glucosamine; Fumarate; Butyrate; Gly-Phe; Ornithine; Thyminose; Glycerol-3-phosphate; Thiamin; D-Methionine; Sorbitol; Sucrose; Maltose; 2-Demethylmenaquinol 8; Ala-His; Uracil; Ursin; Cys-Gly; H2S2O3; Menaquinol 8; L-Malate; L-Valine; Ala-Gln; Cd2+; Cbl; L-alanylglycine; Ala-Leu; L-Methionine S-oxide; L-Glutamate; GLUM; L-Methionine; PAN; CO2; Succinate; Vitamin B12r; L-Arginine; Gly-Tyr; Galactose; ala-L-asp-L; Gly-Leu; ala-L-glu-L; gly-glu-L; met-L-ala-L; ocdca; L-Tyrosine; Palmitate; L-Tryptophan; Xylose; L-Leucine; 4-Hydroxy-benzylalcohol; D-Ribose; gly-pro-L; Myristic acid; PPi; Putrescine; TRHL; L-Proline; Salicin; L-Isoleucine; Dulcose; D-Mannose; L-Lactate; 2-Oxoglutarate; Nicotinamide ribonucleotide; L-Asparagine; Formate; ala-L-Thr-L; Fe(III)dicitrate; gly-asn-L; Citrate; D-Fructose; 2-Demethylmenaquinone 8.
Boundary reactions, extracellular space, both ways: Ca2+; O2; H+; Sulfate; Cl-; Mn2+; fe3; K+; Co2+; Phosphate; Cu2+; Zn2+; Mg; D-Glucose; NH3; Na+; H2O.
Boundary reactions, cytosol, leaves the system: Biomass; glycogen(n-1); S-Adenosyl-4-methylthio-2-oxobutanoate.